One subsystem of Clostridium difficile 630 (csbl/Jenior_CdifficileGENRE_2021), a genome-scale metabolic model of Clostridioides difficile 630: 15 reactions and 14 genes.
The model file names no subsystems; reactions are grouped by the subsystem or pathway that their identifiers have in BiGG, VMH, KEGG or MetaCyc, so a group may be only a fragment of its pathway.

- Indoleglycerol phosphate <=> Glyceraldehyde3-phosphate + indol in the cytosol. (1S,2R)-1-C-(indol-3-yl)glycerol 3-phosphate D-glyceraldehyde-3-phosphate-lyase (EC 4.1.2.8, 4.2.1.20), encoded by 272563.8.peg.3582.
- L-Serine + indol => H2O + L-Tryptophan in the cytosol. L-serine hydro-lyase (adding indole; L-tryptophan-forming) (EC 4.2.1.122, 4.2.1.20), encoded by 272563.8.peg.3582.
- ATP + Shikimate => ADP + H+ + 3-phosphoshikimate in the cytosol. ATP:shikimate 3-phosphotransferase (EC 2.7.1.71), encoded by 272563.8.peg.1929.
- Phosphoenolpyruvate + 3-phosphoshikimate <=> Phosphate + 5-O--1-Carboxyvinyl-3-phosphoshikimate in the cytosol. Phosphoenolpyruvate:3-phosphoshikimate 5-O-(1-carboxyvinyl)-transferase (EC 2.5.1.19), no gene assigned.
- 5-O--1-Carboxyvinyl-3-phosphoshikimate => Phosphate + Chorismate in the cytosol. 5-O-(1-Carboxyvinyl)-3-phosphoshikimate phosphate-lyase (chorismate-forming) (EC 4.2.3.5), encoded by 272563.8.peg.1926.
- Chorismate => Prephenate in the cytosol. Chorismate pyruvatemutase (EC 5.4.99.5), no gene assigned.
- NAD + Prephenate => NADH + CO2 + p-hydroxyphenylpyruvate in the cytosol. Prephenate:NAD+ oxidoreductase(decarboxylating) (EC 1.3.1.12), encoded by 272563.8.peg.1930.
- NADP + Prephenate => NADPH + CO2 + p-hydroxyphenylpyruvate in the cytosol. Prephenate:NADP+ oxidoreductase(decarboxylating) (EC 1.3.1.13), encoded by 272563.8.peg.1930.
- H+ + Prephenate => H2O + CO2 + Phenylpyruvate in the cytosol. prephenate hydro-lyase (decarboxylating; phenylpyruvate-forming) (EC 4.2.1.51, 4.2.1.91), no gene assigned.
- Oxaloacetate + Pretyrosine <=> L-Aspartate + Prephenate in the cytosol. L-arogenate:2-oxoglutarate aminotransferase (EC 2.6.1.57, 2.6.1.78), encoded by 272563.8.peg.2315 or 272563.8.peg.2624.
- NADP + Shikimate <=> NADPH + H+ + 3-Dehydroshikimate in the cytosol. Shikimate:NADP+ 3-oxidoreductase (EC 1.1.1.25, 1.1.1.282), encoded by 272563.8.peg.1928 or 272563.8.peg.2833.
- H+ + Pretyrosine => H2O + CO2 + L-Phenylalanine in the cytosol. L-arogenate hydro-lyase (decarboxylating; L-phenylalanine-forming) (EC 4.2.1.51, 4.2.1.91), encoded by 272563.8.peg.1109 or 272563.8.peg.837.
- H2O + Phosphoenolpyruvate + D-Erythrose4-phosphate => Phosphate + DAHP in the cytosol. Phosphoenolpyruvate:D-erythrose-4-phosphate C-(1-carboxyvinyl)transferase (phosphate hydrolysing, 2-carboxy-2-oxoethyl-forming) (EC 2.5.1.54, 4.1.2.15), encoded by 272563.8.peg.1525 or 272563.8.peg.1923.
- DAHP => Phosphate + 5-Dehydroquinate in the cytosol. 2-Dehydro-3-deoxy-D-arabino-heptonate 7-phosphate phosphate-lyase (cyclyzing) (EC 4.2.3.4), encoded by 272563.8.peg.1924.
- 5-Dehydroquinate => H2O + 3-Dehydroshikimate in the cytosol. 3-Dehydroquinate hydro-lyase (EC 4.2.1.10), encoded by 272563.8.peg.2333.

Genes: 272563.8.peg.3582, 272563.8.peg.1929, 272563.8.peg.1930, 272563.8.peg.1924, 272563.8.peg.1928, 272563.8.peg.2833, 272563.8.peg.1926, 272563.8.peg.2315, 272563.8.peg.2624, 272563.8.peg.1109, 272563.8.peg.837, 272563.8.peg.2333, 272563.8.peg.1525, 272563.8.peg.1923

Subsystem: Phenylalanine, tyrosine and tryptophan biosynthesis